Transport [er, g] in Saccharomyces cerevisiae S288C
Subsystem of Model Exported from COBRA Toolbox (hongzhonglu/yeast_GEM_multi_omics_analysis), a genome-scale metabolic model of Saccharomyces cerevisiae S288C. It holds 41 reactions and 1 gene.

reaction | equation | compartment | EC | gene rule | PMID
r_1121: ceramide-2' (sphinganine:n-C24:0OH) transport | ceramide-2' (C24) (s_0487) ⇌ ceramide-2' (C24) (s_0488) | cytoplasm | - | - | -
r_1122: ceramide-2' (sphinganine:n-C26:0OH) transport | ceramide-2' (C26) (s_0490) ⇌ ceramide-2' (C26) (s_0491) | cytoplasm | - | - | -
r_1123: ceramide-3 (Phytosphingosine:n-C24:0OH) transport | ceramide-3 (C24) (s_0493) ⇌ ceramide-3 (C24) (s_0494) | cytoplasm | - | - | -
r_1124: ceramide-3 (Phytosphingosine:n-C26:0OH) transport | ceramide-3 (C26) (s_0496) ⇌ ceramide-3 (C26) (s_0497) | cytoplasm | - | - | -
r_1676: ceramide transport | ceramide-1 (C24) (s_0476) ⇌ ceramide-1 (C24) (s_0475) | cytoplasm | - | - | -
r_1677: ceramide transport | ceramide-2 (C24) (s_0482) ⇌ ceramide-2 (C24) (s_0481) | cytoplasm | - | - | -
r_1678: ceramide transport | ceramide-4 (C24) (s_0500) ⇌ ceramide-4 (C24) (s_0499) | cytoplasm | - | - | -
r_1679: ceramide transport | ceramide-1 (C26) (s_0479) ⇌ ceramide-1 (C26) (s_0478) | cytoplasm | - | - | -
r_1680: ceramide transport | ceramide-2 (C26) (s_0485) ⇌ ceramide-2 (C26) (s_0484) | cytoplasm | - | - | -
r_1681: ceramide transport | ceramide-4 (C26) (s_0503) ⇌ ceramide-4 (C26) (s_0502) | cytoplasm | - | - | -
r_1851: IPC transport | inositol-P-ceramide A (C24) (s_0895) ⇌ inositol-P-ceramide A (C24) (s_0894) | cytoplasm | - | - | -
r_1852: IPC transport | inositol-P-ceramide B (C24) (s_0901) ⇌ inositol-P-ceramide B (C24) (s_0900) | cytoplasm | - | - | -
r_1853: IPC transport | inositol-P-ceramide B' (C24) (s_0907) ⇌ inositol-P-ceramide B' (C24) (s_0906) | cytoplasm | - | - | -
r_1854: IPC transport | inositol-P-ceramide C (C24) (s_0913) ⇌ inositol-P-ceramide C (C24) (s_0912) | cytoplasm | - | - | -
r_1855: IPC transport | inositol-P-ceramide D (C24) (s_0919) ⇌ inositol-P-ceramide D (C24) (s_0918) | cytoplasm | - | - | -
r_1856: IPC transport | inositol-P-ceramide A (C26) (s_0898) ⇌ inositol-P-ceramide A (C26) (s_0897) | cytoplasm | - | - | -
r_1857: IPC transport | inositol-P-ceramide B (C26) (s_0904) ⇌ inositol-P-ceramide B (C26) (s_0903) | cytoplasm | - | - | -
r_1858: IPC transport | inositol-P-ceramide B' (C26) (s_0910) ⇌ inositol-P-ceramide B' (C26) (s_0909) | cytoplasm | - | - | -
r_1859: IPC transport | inositol-P-ceramide C (C26) (s_0916) ⇌ inositol-P-ceramide C (C26) (s_0915) | cytoplasm | - | - | -
r_1860: IPC transport | inositol-P-ceramide D (C26) (s_0922) ⇌ inositol-P-ceramide D (C26) (s_0921) | cytoplasm | - | - | -
r_1920: M(IP)2C transport | inositol phosphomannosylinositol phosphoceramide A (C24) (s_0862) ⇌ inositol phosphomannosylinositol phosphoceramide A (C24) (s_0861) | cytoplasm | - | - | -
r_1921: M(IP)2C transport | inositol phosphomannosylinositol phosphoceramide B (C24) (s_0868) ⇌ inositol phosphomannosylinositol phosphoceramide B (C24) (s_0867) | cytoplasm | - | - | -
r_1922: M(IP)2C transport | inositol phosphomannosylinositol phosphoceramide B' (C24) (s_0874) ⇌ inositol phosphomannosylinositol phosphoceramide B' (C24) (s_0873) | cytoplasm | - | - | -
r_1923: M(IP)2C transport | inositol phosphomannosylinositol phosphoceramide C (C24) (s_0880) ⇌ inositol phosphomannosylinositol phosphoceramide C (C24) (s_0879) | cytoplasm | - | - | -
r_1924: M(IP)2C transport | inositol phosphomannosylinositol phosphoceramide D (C24) (s_0886) ⇌ inositol phosphomannosylinositol phosphoceramide D (C24) (s_0885) | cytoplasm | - | - | -
r_1925: M(IP)2C transport | inositol phosphomannosylinositol phosphoceramide A (C26) (s_0865) ⇌ inositol phosphomannosylinositol phosphoceramide A (C26) (s_0864) | cytoplasm | - | - | -
r_1926: M(IP)2C transport | inositol phosphomannosylinositol phosphoceramide B (C26) (s_0871) ⇌ inositol phosphomannosylinositol phosphoceramide B (C26) (s_0870) | cytoplasm | - | - | -
r_1927: M(IP)2C transport | inositol phosphomannosylinositol phosphoceramide B' (C26) (s_0877) ⇌ inositol phosphomannosylinositol phosphoceramide B' (C26) (s_0876) | cytoplasm | - | - | -
r_1928: M(IP)2C transport | inositol phosphomannosylinositol phosphoceramide C (C26) (s_0883) ⇌ inositol phosphomannosylinositol phosphoceramide C (C26) (s_0882) | cytoplasm | - | - | -
r_1929: M(IP)2C transport | inositol phosphomannosylinositol phosphoceramide D (C26) (s_0889) ⇌ inositol phosphomannosylinositol phosphoceramide D (C26) (s_0888) | cytoplasm | - | - | -
r_1937: MIPC transport | mannosylinositol phosphorylceramide A (C24) (s_1117) ⇌ mannosylinositol phosphorylceramide A (C24) (s_1116) | cytoplasm | - | - | -
r_1938: MIPC transport | mannosylinositol phosphorylceramide B (C24) (s_1123) ⇌ mannosylinositol phosphorylceramide B (C24) (s_1122) | cytoplasm | - | - | -
r_1939: MIPC transport | mannosylinositol phosphorylceramide B' (C24) (s_1129) ⇌ mannosylinositol phosphorylceramide B' (C24) (s_1128) | cytoplasm | - | - | -
r_1940: MIPC transport | mannosylinositol phosphorylceramide C (C24) (s_1135) ⇌ mannosylinositol phosphorylceramide C (C24) (s_1134) | cytoplasm | - | - | -
r_1941: MIPC transport | mannosylinositol phosphorylceramide D (C24) (s_1141) ⇌ mannosylinositol phosphorylceramide D (C24) (s_1140) | cytoplasm | - | - | -
r_1942: MIPC transport | mannosylinositol phosphorylceramide A (C26) (s_1120) ⇌ mannosylinositol phosphorylceramide A (C26) (s_1119) | cytoplasm | - | - | -
r_1943: MIPC transport | mannosylinositol phosphorylceramide B (C26) (s_1126) ⇌ mannosylinositol phosphorylceramide B (C26) (s_1125) | cytoplasm | - | - | -
r_1944: MIPC transport | mannosylinositol phosphorylceramide B' (C26) (s_1132) ⇌ mannosylinositol phosphorylceramide B' (C26) (s_1131) | cytoplasm | - | - | -
r_1945: MIPC transport | mannosylinositol phosphorylceramide C (C26) (s_1138) ⇌ mannosylinositol phosphorylceramide C (C26) (s_1137) | cytoplasm | - | - | -
r_1946: MIPC transport | mannosylinositol phosphorylceramide D (C26) (s_1144) ⇌ mannosylinositol phosphorylceramide D (C26) (s_1143) | cytoplasm | - | - | -
r_4339: UDP-N-acetylglucosamine transporter YEA4 | UDP-N-acetyl-alpha-D-glucosamine (s_3764) ⇌ UDP-N-acetyl-alpha-D-glucosamine (s_4025) | cytoplasm | - | YEA4 | -